Alanine and Aspartate Metabolism in an organism or community that the file does not name
Subsystem of SRR9222405.asm1 (Gibbons-Lab/2021_microbiome_course_data), a genome-scale metabolic model of an organism or community that the file does not name. It holds 9 reactions and 24 genes.
The model file names no subsystems; reactions are grouped by the subsystem or pathway that their identifiers have in BiGG, VMH, KEGG or MetaCyc, so a group may be only a fragment of its pathway.

1. Alanine racemase (ALAR), EC 5.1.1.1
   L-Alanine <=> D-Alanine  (cytosol)
   Genes: k141_274_38 or k141_530_24 or k141_584_17 or k141_58_10

2. L-alanine transaminase (ALATA_L), EC 2.6.1.2
   2-Oxoglutarate + L-Alanine <=> L-Glutamate + Pyruvate  (cytosol)
   Genes: k141_252_80 or k141_254_26 or k141_29_33 or k141_350_40 or k141_614_16

3. Aspartate transaminase (ASPTA), EC 2.6.1.1
   2-Oxoglutarate + L-Aspartate <=> L-Glutamate + Oxaloacetate  (cytosol)
   Genes: k141_193_417 or k141_254_26 or k141_29_33 or k141_350_40 or k141_434_87 or k141_453_117 or k141_526_162 or k141_53_8

4. L-asparaginase (ASNNpp), EC 3.5.1.1, 3.5.1.38, 3.5.5.4
   L-Asparagine + H2O => L-Aspartate + Ammonium  (periplasm)
   Genes: k141_488_7

5. L-asparaginase (ASNN), EC 3.5.1.1, 3.5.1.38, 3.5.5.4
   L-Asparagine + H2O => L-Aspartate + Ammonium  (cytosol)
   Genes: k141_137_58 or k141_215_71 or k141_324_45 or k141_488_7

6. Asparagine synthase (glutamine-hydrolysing) (ASNS1), EC 6.3.5.4
   L-Aspartate + ATP + L-Glutamine + H2O => AMP + L-Asparagine + L-Glutamate + H+ + Diphosphate  (cytosol)
   Genes: k141_166_126 or k141_224_9 or k141_252_83 or k141_324_45

7. Asparagine synthetase (ASNS2), EC 6.3.1.1, 6.3.5.4
   L-Aspartate + ATP + Ammonium => AMP + L-Asparagine + H+ + Diphosphate  (cytosol)
   Genes: k141_252_83 or k141_376_6

8. L-aspartate oxidase (ASPO1), EC 1.4.3.16, 1.4.3.2
   L-Aspartate + H2O + O2 => Hydrogen peroxide + Ammonium + Oxaloacetate  (cytosol)
   Genes: k141_80_35

9. L-aspartase (ASPT), EC 4.3.1.1
   L-Aspartate => Fumarate + Ammonium  (cytosol)
   Genes: k141_155_25